One subsystem of KBase model GCF_001499655.1, a genome-scale metabolic model of Candidatus Protochlamydia naegleriophila: 26 reactions and 10 genes.
The model file names no subsystems; reactions are grouped by the subsystem or pathway that their identifiers have in BiGG, VMH, KEGG or MetaCyc, so a group may be only a fragment of its pathway.

1. ATP:AMP phosphotransferase, EC 2.7.4.3
   ATP + AMP + H+ ⇌ 2 ADP  (cytosol)
   Genes: PNK_RS04185

2. AMP phosphoribohydrolase, EC 3.2.2.4
   H2O + AMP ⇌ ribose-5-phosphate + Adenine  (cytosol)
   Genes: PNK_RS10305

3. Adenine aminohydrolase, EC 3.5.4.2
   H2O + H+ + Adenine ⇌ NH3 + HYXN  (cytosol)
   Genes: PNK_RS03180

4. IMP:diphosphate phospho-D-ribosyltransferase, EC 2.4.2.8
   PRPP + HYXN → PPi + H+ + IMP  (cytosol)
   Genes: PNK_RS04590

5. rxn04457
   5-Hydroxy-2-oxo-4-ureido-2,5-dihydro-1H-imidazole-5-carboxylate → CO2 + (R)-Allantoin  (cytosol)

6. ATP:GDP phosphotransferase, EC 2.7.4.6
   ATP + GDP ⇌ ADP + GTP  (cytosol)
   Genes: PNK_RS02060 and PNK_RS02070

7. ATP:(d)GMP phosphotransferase, EC 2.7.4.12, 2.7.4.8
   ATP + H+ + dGMP ⇌ ADP + dGDP  (cytosol)
   Genes: PNK_RS06905

8. ATP:dGDP phosphotransferase, EC 2.7.4.6
   ATP + dGDP ⇌ ADP + dGTP  (cytosol)
   Genes: PNK_RS02060 and PNK_RS02070

9. dGTP triphosphohydrolase, EC 3.1.5.1
   H2O + dGTP ⇌ Deoxyguanosine + Triphosphate  (cytosol)
   Genes: PNK_RS09420

10. GMP:diphosphate 5-phospho-alpha-D-ribosyltransferase, EC 2.4.2.22, 2.4.2.7, 2.4.2.8
   PRPP + Guanine → PPi + H+ + GMP  (cytosol)
   Genes: PNK_RS04590

11. ATP:GMP phosphotransferase, EC 2.7.4.8
   ATP + H+ + GMP ⇌ ADP + GDP  (cytosol)
   Genes: PNK_RS06905

12. ATP:IDP phosphotransferase, EC 2.7.4.6
   ATP + IDP ⇌ ADP + ITP  (cytosol)
   Genes: PNK_RS02060 and PNK_RS02070

13. 2'-Deoxyadenosine 5'-diphosphate:oxidized-thioredoxin 2'-oxidoreductase, EC 1.17.4.1
   ADP + trdrd → H2O + dADP + trdox  (cytosol)
   Genes: PNK_RS10790 or PNK_RS10795

14. ATP:dAMP phosphotransferase, EC 2.7.4.11, 2.7.4.3
   ATP + H+ + dAMP ⇌ ADP + dADP  (cytosol)
   Genes: PNK_RS04185

15. ATP:dADP phosphotransferase, EC 2.7.4.6
   ATP + dADP ⇌ ADP + dATP  (cytosol)
   Genes: PNK_RS02060 and PNK_RS02070

16. 2'-Deoxyguanosine 5'-diphosphate:oxidized-thioredoxin 2'-oxidoreductase, EC 1.17.4.1
   GDP + trdrd → H2O + dGDP + trdox  (cytosol)
   Genes: PNK_RS10790 or PNK_RS10795

17. (S)-ureidoglycolate amidohydrolase (decarboxylating), EC 3.5.1.116, 3.5.3.19
   CO2 + 2 NH3 + Glyoxalate → H2O + 2 H+ + Ureidoglycolate  (cytosol)

18. xanthine:NAD+ oxidoreductase, EC 1.1.1.204, 1.17.1.4
   NADH + H+ + Urate → H2O + NAD + XAN  (cytosol)

19. XMP:pyrophosphate phosphoribosyltransferase, EC 2.4.2.22, 2.4.2.8
   PRPP + XAN → PPi + H+ + XMP  (cytosol)
   Genes: PNK_RS04590

20. Xanthosine-5'-phosphate:L-glutamine amido-ligase (AMP-forming), EC 6.3.5.2
   H2O + ATP + L-Glutamine + XMP → PPi + AMP + L-Glutamate + 3 H+ + GMP  (cytosol)

21. hypoxanthine:NAD+ oxidoreductase, EC 1.17.1.4
   NADH + H+ + XAN → H2O + NAD + HYXN  (cytosol)

22. 5-phosphoribosylamine:diphosphate phospho-alpha-D-ribosyltransferase (glutamate-amidating), EC 2.4.2.14
   H2O + L-Glutamine + PRPP → PPi + L-Glutamate + H+ + 5-Phosphoribosylamine  (cytosol)

23. 5-Phospho-D-ribosylamine:glycine ligase (ADP-forming), EC 6.3.4.13
   ATP + Glycine + 5-Phosphoribosylamine → ADP + Phosphate + H+ + GAR  (cytosol)

24. 10-Formyltetrahydrofolate:5'-phosphoribosylglycinamide formyltransferase, EC 2.1.2.2
   10-Formyltetrahydrofolate + GAR → H+ + Tetrahydrofolate + N-Formyl-GAR  (cytosol)

25. 5'-Phosphoribosylformylglycinamide:L-glutamine amido-ligase (ADP-forming), EC 6.3.5.3
   H2O + ATP + L-Glutamine + N-Formyl-GAR → ADP + Phosphate + L-Glutamate + H+ + 5'-Phosphoribosylformylglycinamidine  (cytosol)

26. 2-(Formamido)-N1-(5-phosphoribosyl)acetamidine cyclo-ligase (ADP-forming), EC 6.3.3.1
   ATP + 5'-Phosphoribosylformylglycinamidine → ADP + Phosphate + H+ + AIR  (cytosol)

Genes: PNK_RS04590, PNK_RS04185, PNK_RS03180, PNK_RS10305, PNK_RS02060, PNK_RS02070, PNK_RS09420, PNK_RS06905, PNK_RS10790, PNK_RS10795

Subsystem: Purine metabolism